Chloroalkane and chloroalkene degradation - Burkholderia mallei ATCC 23344
KEGG pathway bma00625
Organism: Burkholderia mallei ATCC 23344 (Prokaryotes > Bacteria > Betaproteobacteria > Burkholderia)
Genes are placed on KEGG's reference pathway by orthology. The organism may not use every step.
Class: Metabolism > Xenobiotics biodegradation and metabolism

## Reactions
* Formaldehyde => Formate. Formaldehyde + NAD+ + H2O <=> Formate + NADH + H+ (R00604, EC 1.2.1.46). Catalysed by glutathione-independent formaldehyde dehydrogenase: fdhA (BMAA0468).
* Chloroacetaldehyde => Chloroacetic acid. Chloroacetaldehyde + NAD+ + H2O <=> Chloroacetic acid + NADH + H+ (R05286, EC 1.2.1.3). Catalysed by aldehyde dehydrogenase (NAD+): BMA0735, aldA (BMA1306).
* Chloroacetic acid => Glycolate. Chloroacetic acid + H2O <=> Glycolate + Hydrochloric acid (R05287, EC 3.8.1.2). Catalysed by 2-haloacid dehalogenase: dheII (BMA1589), dehII (BMAA0223).
* trans-3-Chloro-2-propene-1-ol => trans-3-Chloroallyl aldehyde. trans-3-Chloro-2-propene-1-ol + NAD+ <=> trans-3-Chloroallyl aldehyde + NADH + H+ (R05233, EC 1.1.1.1). Catalysed by S-(hydroxymethyl)glutathione dehydrogenase / alcohol dehydrogenase: BMA0324; alcohol dehydrogenase, propanol-preferring: BMAA0132, BMAA0163.
* trans-3-Chloroallyl aldehyde => trans-3-Chloroacrylic acid. trans-3-Chloroallyl aldehyde + H2O <=> trans-3-Chloroacrylic acid + 2 H+ (R05237, EC 1.2.1.3). Catalysed by aldehyde dehydrogenase (NAD+): BMA0735, aldA.
* cis-3-Chloro-2-propene-1-ol => cis-3-Chloroallyl aldehyde. cis-3-Chloro-2-propene-1-ol + NAD+ <=> cis-3-Chloroallyl aldehyde + NADH + H+ (R05234, EC 1.1.1.1). Catalysed by S-(hydroxymethyl)glutathione dehydrogenase / alcohol dehydrogenase: BMA0324; alcohol dehydrogenase, propanol-preferring: BMAA0132, BMAA0163.
* cis-3-Chloroallyl aldehyde => cis-3-Chloroacrylic acid. cis-3-Chloroallyl aldehyde + H2O <=> cis-3-Chloroacrylic acid + 2 H+ (R05238, EC 1.2.1.3). Catalysed by aldehyde dehydrogenase (NAD+): BMA0735, aldA.
